TETRAHYDROBIOPTERIN METABOLISM in Acidaminococcus fermentans DSM 20731
Subsystem of Acidaminococcus fermentans DSM 20731 (complicatedZ/CGP), a genome-scale metabolic model of Acidaminococcus fermentans DSM 20731. It holds 3 reactions and 3 genes.
The model file names no subsystems; reactions are grouped by the subsystem or pathway that their identifiers have in BiGG, VMH, KEGG or MetaCyc, so a group may be only a fragment of its pathway.

1. NADPH:6, 7-Dihydropteridine Oxidoreductase Ec:1.5.1.34
   6,7-dihydrobiopterin + proton + Nicotinamide adenine dinucleotide phosphate - reduced → Nicotinamide adenine dinucleotide phosphate + 5,6,7,8-tetrahydrobiopterin  (cytosol)
   Genes: DJ41_RS13980 or DJ41_RS16780
   MetaNetX MNXR105334

2. 6-Lactoyl-5, 6, 7, 8-Tetrahydropterin:NADP+ 2-Oxidoreductase, EC 1.1.1.153, 1.1.1.220
   6-pyruvoyl-5,6,7,8-tetrahydropterin + proton + Nicotinamide adenine dinucleotide phosphate - reduced → 6-Lactoyl-5,6,7,8-tetrahydropterin + Nicotinamide adenine dinucleotide phosphate  (cytosol)
   Genes: RMET_RS28615
   KEGG R04285; MetaNetX MNXR105367

3. Tetrahydrobiopterin:NADP+ Oxidoreductase, EC 1.1.1.153
   6-Lactoyl-5,6,7,8-tetrahydropterin + proton + Nicotinamide adenine dinucleotide phosphate - reduced → Nicotinamide adenine dinucleotide phosphate + 5,6,7,8-tetrahydrobiopterin  (cytosol)
   Genes: RMET_RS28615
   KEGG R01813; MetaNetX MNXR105336

Genes: DJ41_RS13980, DJ41_RS16780, RMET_RS28615